A KEGG organism pathway
Organism: Bacillus sp. S3 (Prokaryotes > Bacteria > Bacilli > Bacillus)
Derived from the reference map by orthology, which does not show that the pathway is active here.

Genes
dnaK (FAY30_17295): molecular chaperone DnaK [K04043]
groL (FAY30_01625): chaperonin GroEL [K04077; EC 5.6.1.7]
htpG (FAY30_09995): molecular chaperone HtpG [K04079]

Name of this pathway: Integrated stress response (ISR) signaling pathway - Bacillus sp. S3
KEGG pathway baca04156
Class: Cellular Processes > Cell growth and death
